# RNA polymerase - Streptococcus suis ST1 (serotype 1)
KEGG pathway srp03020
Organism: Streptococcus suis ST1 (serotype 1) (Prokaryotes > Bacteria > Bacilli > Streptococcus)
Derived from the reference map by orthology, which does not show that the pathway is active here.
Class: Genetic Information Processing > Transcription

Genes:
rpoB (SSUST1_0134): DNA-directed RNA polymerase subunit beta [K03043; EC 2.7.7.6]
rpoC (SSUST1_0135): DNA-directed RNA polymerase beta' chain [K03046; EC 2.7.7.6]
SSUST1_0108: DNA-directed RNA polymerase subunit alpha [K03040; EC 2.7.7.6]
SSUST1_0423: DNA-directed RNA polymerase subunit omega [K03060; EC 2.7.7.6]
SSUST1_0341: DNA-directed RNA polymerase subunit delta [K03048]
